Cardiolipin Biosynthesis CL(12:0/15:0/15:0/16:0) (SMP0006004, PW006802)

Organism: Saccharomyces cerevisiae
Category: Metabolite Pathway / Metabolic

Reactions and transport:
1. Hydrogen Ion + Glycerone phosphate + NADPH => NADP + Glycerol 3-phosphate
2. (2E)-Hexadecenoyl-CoA + Glycerol 3-phosphate => Coenzyme A + 1-palmitoylglycerol 3-phosphate; catalyst: Glycerol-3-phosphate O-acyltransferase (GPT2, SCT1)
3. Palmityl-CoA + 1-palmitoylglycerol 3-phosphate => Coenzyme A + PA(12:0/15:0); catalyst: oleoyl-CoA: lysophosphatidate acyltransferase (LOA1, ALE1, TGL4, SLC1, TGL5)
4. Transport: PA(12:0/15:0) [Mitochondrial Outer Membrane] => PA(12:0/15:0) [Inner Membrane]; transporter: Ups1/Mdm35p heterodimer (UPS1, MDM35)
5. Transport: PA(12:0/15:0) [Endoplasmic Reticulum] => PA(12:0/15:0) [Mitochondrial Outer Membrane]; transporter: ERMES COMPLEX (MMM1, MDM12, MDM10, MDM34)
6. Cytidine triphosphate + Hydrogen Ion + PA(12:0/15:0) => CDP-DG(12:0/15:0) + Pyrophosphate; catalyst: Phosphatidate cytidylyltransferase (CDS1, TAM41); EC 2.7.7.41
7. CDP-DG(12:0/15:0) + Glycerol 3-phosphate => Cytidine monophosphate + PGP(16:0/16:0) + Hydrogen Ion; catalyst: CDP-diacylglycerol--glycerol-3-phosphate 3-phosphatidyltransferase (PGS1); EC 2.7.8.5
8. Water + PGP(16:0/16:0) => PG(16:0/16:0) + Phosphate; catalyst: Phosphatidylglycerophosphatase GEP4, mitochondrial (GEP4); EC 3.1.3.27
9. PG(16:0/16:0) + CDP-DG(15:0/16:0) => Cytidine monophosphate + Hydrogen Ion + CL(12:0/15:0/15:0/16:0); catalyst: Cardiolipin synthase (CMP-forming) (CRD1); EC 2.7.8.41
10. CL(12:0/15:0/15:0/16:0) => CL(12:0/15:0/15:0/16:0) (the change is not specified)
11. CL(12:0/15:0/15:0/16:0) => 1-MLCL(0:0/15:0/15:0/16:0); catalyst: lipase Cldp1 (CENPK1137D_3078)
12. 1-MLCL(0:0/15:0/15:0/16:0) => 2-MLCL(15:0/15:0/16:0/0:0)
13. 2-MLCL(15:0/15:0/16:0/0:0) => 2-MLCL(15:0/15:0/16:0/0:0) (the change is not specified)
14. 2-MLCL(15:0/15:0/16:0/0:0) => CL(12:0/15:0/15:0/16:0); catalyst: transacylase Taz1p (CENPK1137D_1833)

Proteins:
Glycerol-3-phosphate O-acyltransferase 2 (GPT2, P36148); Glycerol-3-phosphate O-acyltransferase 1 (SCT1, P32784); acyl-CoA:lyso-phospholipid acyltransferase (ALE1, Q08548); Probable 1-acyl-sn-glycerol-3-phosphate acyltransferase (SLC1, P33333); Lipase 4 (TGL4, P36165); Lysophosphatidic acid:oleoyl-CoA acyltransferase 1 (LOA1, Q06508); Lipase 5 (TGL5, Q12043); CDP-diacylglycerol--glycerol-3-phosphate 3-phosphatidyltransferase (PGS1, P25578); Phosphatidate cytidylyltransferase, mitochondrial (TAM41, P53230); Phosphatidylglycerophosphatase GEP4, mitochondrial (GEP4, P38812); Protein UPS1, mitochondrial (UPS1, Q05776); Mitochondrial distribution and morphology protein 34 (MDM34, P53083); Phosphatidate cytidylyltransferase (CDS1, P38221); Mitochondrial distribution and morphology protein 35 (MDM35, O60200); Maintenance of mitochondrial morphology protein 1 (MMM1, P41800); Mitochondrial distribution and morphology protein 10 (MDM10, P18409); Mitochondrial distribution and morphology protein 12 (MDM12, Q92328); Cardiolipin synthase (CMP-forming) (CRD1, Q07560); lipase Cldp1 (CENPK1137D_3078, N1P9W4); transacylase Taz1p (CENPK1137D_1833, N1NWI7)

Metabolites:
(2E)-Hexadecenoyl-CoA; 1-MLCL(0:0/15:0/15:0/16:0); 1-palmitoylglycerol 3-phosphate; 2-MLCL(15:0/15:0/16:0/0:0); CDP-DG(12:0/15:0); CDP-DG(15:0/16:0); CL(12:0/15:0/15:0/16:0); Coenzyme A; Cytidine monophosphate; Cytidine triphosphate; Glycerol 3-phosphate; Glycerone phosphate; Hydrogen Ion; NADP; NADPH; PA(12:0/15:0); PG(16:0/16:0); PGP(16:0/16:0); Palmityl-CoA; Phosphate; Pyrophosphate; Water

Summary:
The biosynthesis of cardiolipin (CL) begins in the endoplasmic reticulum. Glycerone phosphate interacts with an NADPH resulting in the release of NADP and glycerol 3-phosphate. Glycerol 3-phosphate reacts with glycerol-3-phosphate O-acyltransferase resulting in the release of 1-acyl-sn-glycerol 3-phosphate (lysophosphatidic acid or LysoPA). The resulting compound reacts with an acyl-CoA via lysophosphatidate acyltransferase, resulting in the release of a phosphatidic acid (PA or 1,2-diacyl-sn-glycerol 3-phosphate). Phosphatidic acid is transported to the mitochondrial outer membrane. Once in, it gets transported into the mitochondrial inner membrane. The phosphatidic acid reacts with cytidine triphosphate through a phosphatidate cytidyltransferase resulting in the release of a CDP-diacylglycerol (CDP-DG). The resulting compound reacts with a glycerol 3-phosphate through a CDP-diacylglycerol-glycerol-3-phosphate 3-phosphatidyltransferase resulting in the release of cytidine monophosphate and phosphatidylglycerophosphate (PGP). PGP reacts with phosphatidylglycerophosphatase GEP4 resulting in the release of phosphatidylglycerol (PG). PG reacts with a CDP-DG through a cardiolipin synthase resulting in the release of CL and cytidine monophosphate. Cardiolipin remodelling begins with the removal of an acyl chain to form 1-monolysocardiolipin (1-MLCL) via the lipase Cld1p. This is followed by the enzyme Taz1p transferring an acyl chain from a phospholipid (e.g. phosphatidylcholine) to reform cardiolipin.

References:
PMID 8196651, PMID 7961476, PMID 15210723, PMID 7476212, PMID 8789261, PMID 9169874, PMID 11544256, PMID 8196765, PMID 24374639, PMID 7608137, PMID 1332308, PMID 8972579, PMID 8203164